Path2Models BMID000000141826: Polycyclic aromatic hydrocarbon degradation
Organism: Desulfotomaculum carboxydivorans (strain DSM 14880 / VKM B-2319 / CO-1-SRB)
1 reaction.
The model assigns no subsystems; reactions are grouped by the KEGG pathway of their KEGG reaction, so a group may be only a fragment of its pathway. Arrows are two-way because the pipeline did not curate directions.

reaction | equation | compartment | EC | gene rule | PMID
Protocatechuate:oxygen 3,4-oxidoreductase (decyclizing) | 2 H(+) + 3-carboxy-cis,cis-muconate(3-) ⇌ 3,4-dihydroxybenzoate + dioxygen | intracellular | 1.13.11.3 | - | -